One subsystem of faecalibacterium_taiwanense (brovolia/bacmodel), a genome-scale metabolic model of Faecalibacterium taiwanense: 4 reactions and 2 genes.

1. D-glucuronate aldose-ketose-isomerase, EC 5.3.1.12
   Glucuronate ⇌ D-Fructuronate  (cytosol)
   Genes: scaffold5_size311984_279 or scaffold8_size144476_24

2. D-glucuronate aldose-ketose-isomerase, EC 5.3.1.12
   beta-D-Glucuronic acid ⇌ D-Fructuronate  (cytosol)
   Genes: scaffold5_size311984_279 or scaffold8_size144476_24

3. D-Galacturonate aldose-ketose-isomerase, EC 5.3.1.12
   D-Galacturonate ⇌ D-Tagaturonate  (cytosol)
   Genes: scaffold5_size311984_279 or scaffold8_size144476_24

4. D-Galacturonate aldose-ketose-isomerase, EC 5.3.1.12
   galacturonate ⇌ D-Tagaturonate  (cytosol)
   Genes: scaffold5_size311984_279 or scaffold8_size144476_24

Subsystem: pectin degradation II